# Cardiolipin Biosynthesis CL(8:0/a-15:0/17:0/a-17:0) (SMP0410126)

Organism: Mus musculus
Category: Metabolite Pathway / Metabolic

## Summary
Cardiolipin (CL) is an important component of the inner mitochondrial membrane where it constitutes about 20% of the total lipid composition. It is essential for the optimal function of numerous enzymes that are involved in mitochondrial energy metabolism (Wikipedia). Cardiolipin biosynthesis occurs mainly in the mitochondria, but there also exists an alternative synthesis route for CDP-diacylglycerol that takes place in the endoplasmic reticulum. This second route may supplement this pathway. All membrane-localized enzymes are coloured dark green in the image. First, dihydroxyacetone phosphate (or glycerone phosphate) from glycolysis is used by the cytosolic enzyme glycerol-3-phosphate dehydrogenase [NAD(+)] to synthesize sn-glycerol 3-phosphate. Second, the mitochondrial outer membrane enzyme glycerol-3-phosphate acyltransferase esterifies an acyl-group to the sn-1 position of sn-glycerol 3-phosphate to form 1-acyl-sn-glycerol 3-phosphate (lysophosphatidic acid or LPA). Third, the enzyme 1-acyl-sn-glycerol-3-phosphate acyltransferase converts LPA into phosphatidic acid (PA or 1,2-diacyl-sn-glycerol 3-phosphate) by esterifying an acyl-group to the sn-2 position of the glycerol backbone. PA is then transferred to the inner mitochondrial membrane to continue cardiolipin synthesis. Fourth, magnesium-dependent phosphatidate cytidylyltransferase catalyzes the conversion of PA into CDP-diacylglycerol. Fifth, CDP-diacylglycerol--glycerol-3-phosphate 3-phosphatidyltransferase synthesizes phosphatidylglycerophosphate (PGP). Sixth, phosphatidylglycerophosphatase and protein-tyrosine phosphatase dephosphorylates PGP to form phosphatidylglycerol (PG). Last, cardiolipin synthase catalyzes the synthesis of cardiolipin by transferring a phosphatidyl group from a second CDP-diacylglycerol to PG. It requires a divalent metal cation cofactor.

## References
PMID 3027100, PMID 3755721, PMID 3015943, PMID 1721057, PMID 16682971, PMID 16141072